One subsystem of Ruminococcus (TobyL98/RP2_gutFBA), a genome-scale metabolic model of Mediterraneibacter gnavus ATCC 29149: 19 reactions and 16 genes.

reaction | equation | compartment | EC | gene rule | PMID
1,4-beta-D-Glucan glucohydrolase | H2O + cellobiose -> 2 D-glucose | cytosol | 3.2.1.21, 3.2.1.74 | 411470.6.peg.1571 or 411470.6.peg.2997 or (411470.6.peg.3166 and 411470.6.peg.3169) or 411470.6.peg.704 | -
beta-glucosidase (methyl-alpha-D-glucoside) | H2O + alpha-Methyl-D-glucoside <-> D-glucose + methanol | cytosol | - | 411470.6.peg.1571 or 411470.6.peg.2997 or (411470.6.peg.3166 and 411470.6.peg.3169) or 411470.6.peg.704 | -
beta-glucosidase | H2O + beta-Methylglucoside <-> D-glucose + methanol | cytosol | - | 411470.6.peg.1571 or 411470.6.peg.2997 or (411470.6.peg.3166 and 411470.6.peg.3169) or 411470.6.peg.704 | -
1,4-beta-D-Glucan glucohydrolase, reversible | H2O + cellobiose <-> 2 beta D-glucose | cytosol | - | 411470.6.peg.1571 or 411470.6.peg.2997 or (411470.6.peg.3166 and 411470.6.peg.3169) or 411470.6.peg.704 | -
Maltodextrin glucosidase (dextrin) | 5 H2O + Dextrin -> 6 D-glucose | cytosol | - | 411470.6.peg.1455 | -
beta-fructofuranosidase | H2O + Sucrose 6-phosphate -> D-Glucose 6-phosphate + D-Fructose | cytosol | 3.2.1.26 | 411470.6.peg.1046 or 411470.6.peg.1876 or 411470.6.peg.706 | -
Isomaltose 6-alpha-D-glucanohydrolase | H2O + Isomaltose, Brachiose -> 2 D-glucose | cytosol | - | 411470.6.peg.1455 | -
Amylomaltase (maltotriose) | Maltose + maltotriose -> D-glucose + Maltotetraose | cytosol | 2.4.1.25 | 411470.6.peg.1453 | -
Amylomaltase (maltotetraose) | Maltose + Maltotetraose -> D-glucose + maltopentaose | cytosol | 2.4.1.25 | 411470.6.peg.1453 | -
Amylomaltase (maltopentaose) | Maltose + maltopentaose -> D-glucose + Maltohexaose | cytosol | 2.4.1.25 | 411470.6.peg.1453 | -
Amylomaltase (maltohexaose) | Maltose + Maltohexaose -> D-glucose + maltoheptaose | cytosol | 2.4.1.25 | 411470.6.peg.1453 | -
Maltodextrin glucosidase (maltoheptaose) | H2O + maltoheptaose -> D-glucose + Maltohexaose | cytosol | 3.2.1.20 | 411470.6.peg.1455 | -
Maltodextrin glucosidase (maltohexaose) | H2O + Maltohexaose -> D-glucose + maltopentaose | cytosol | 3.2.1.20 | 411470.6.peg.1455 | -
Maltodextrin glucosidase (maltopentaose) | H2O + maltopentaose -> D-glucose + Maltotetraose | cytosol | 3.2.1.20, 3.2.1.74 | 411470.6.peg.1455 | -
Maltodextrin glucosidase (maltotetraose) | H2O + Maltotetraose -> maltotriose + D-glucose | cytosol | - | 411470.6.peg.1455 | -
Maltodextrin glucosidase (maltotriose) | H2O + maltotriose -> Maltose + D-glucose | cytosol | 3.2.1.20 | 411470.6.peg.1455 | -
alpha-glucosidase | H2O + Maltose -> 2 D-glucose | cytosol | 3.2.1.20 | 411470.6.peg.1092 or 411470.6.peg.1455 or 411470.6.peg.871 or 411470.6.peg.875 | -
Glycogen phosphorylase | H+ + phosphate + Glycogen <-> D-Glucose 1-phosphate + glycogen(n-1) | cytosol | - | 411470.6.peg.1452 or 411470.6.peg.2788 | -
Glycogen synthase ADPGlc | glycogen(n-1) + ADP alpha-D-glucoside(2-) <-> ADP + Glycogen | cytosol | - | 411470.6.peg.224 | -

Genes: 411470.6.peg.1453, 411470.6.peg.1571, 411470.6.peg.2997, 411470.6.peg.3166, 411470.6.peg.3169, 411470.6.peg.704, 411470.6.peg.1455, 411470.6.peg.1046, 411470.6.peg.1876, 411470.6.peg.706, 411470.6.peg.1452, 411470.6.peg.2788, 411470.6.peg.224, 411470.6.peg.1092, 411470.6.peg.871, 411470.6.peg.875

Subsystem: Starch and sucrose metabolism